One subsystem of Published model iRC1080, a genome-scale metabolic model of an organism that the file does not name: 18 reactions and 16 genes.
The model file names no subsystems; reactions are grouped by the subsystem or pathway that their identifiers have in BiGG, VMH, KEGG or MetaCyc, so a group may be only a fragment of its pathway.

- O-Acetyl-L-serine + Selenide <=> Acetate + 2 H+ + Selenocysteine in the chloroplast. O3-Acetyl-L-serine acetate-lyase (adding hydrogen sulfide), chloroplast (EC 2.5.1.47), encoded by CRv4_Au5.s16.g6764.t1 [CRv4_Au5_DOT_s16_DOT_g6764_DOT_t1] or CRv4_Au5.s16.g6764.t2 [CRv4_Au5_DOT_s16_DOT_g6764_DOT_t2] or CRv4_Au5.s3.g10608.t1 [CRv4_Au5_DOT_s3_DOT_g10608_DOT_t1].
- O-Acetyl-L-homoserine + Selenocysteine => Acetate + Selenocystathionine in the chloroplast. O-Acetylhomoserine succinate-lyase (adding cysteine), chloroplast (EC 2.5.1.48), encoded by CRv4_Au5.s60.g12367.t1 [CRv4_Au5_DOT_s60_DOT_g12367_DOT_t1].
- H2O + Selenocystathionine => H+ + Ammonium + Pyruvate + Selenohomocysteine in the chloroplast. Selenocystathionine L-homocysteine-lyase (deaminating), chloroplast (EC 4.4.1.8), encoded by CRv4_Au5.s16.g6444.t1 [CRv4_Au5_DOT_s16_DOT_g6444_DOT_t1].
- H+ + O-Phospho-L-homoserine + Selenocysteine => Phosphate + Selenocystathionine in the chloroplast. O-Phosphorylhomoserine succinate-lyase (adding cysteine), chloroplast (EC 2.5.1), encoded by CRv4_Au5.s60.g12367.t1 [CRv4_Au5_DOT_s60_DOT_g12367_DOT_t1].
- Selenocysteine + O-Succinyl-L-homoserine => Selenocystathionine + Succinate in the chloroplast. O-Succinyl-L-homoserine succinate-lyase (adding cysteine), chloroplast (EC 2.5.1.48), encoded by CRv4_Au5.s60.g12367.t1 [CRv4_Au5_DOT_s60_DOT_g12367_DOT_t1].
- H2O + Se-Adenosylselenohomocysteine <=> Adenosine + H+ + Selenohomocysteine in the cytosol. Se-Adenosylselenohomocysteine hydrolase (EC 3.3.1.1), encoded by CRv4_Au5.s3.g11226.t1 [CRv4_Au5_DOT_s3_DOT_g11226_DOT_t1].
- 6 Reduced ferredoxin + Selenite => 6 Oxidized ferredoxin + 3 H2O + 6 H+ + Selenide in the cytosol. Selenite:ferredoxin oxidoreductase, cytosol (EC 1.8.7.1), encoded by (CRv4_Au5.s8.g14777.t1 [CRv4_Au5_DOT_s8_DOT_g14777_DOT_t1] and CRv4_Au5.s1.g1092.t1 [CRv4_Au5_DOT_s1_DOT_g1092_DOT_t1]) or (CRv4_Au5.s8.g14777.t1 [CRv4_Au5_DOT_s8_DOT_g14777_DOT_t1] and CRv4_Au5.s12.g2838.t1 [CRv4_Au5_DOT_s12_DOT_g2838_DOT_t1]) or (CRv4_Au5.s8.g14777.t1 [CRv4_Au5_DOT_s8_DOT_g14777_DOT_t1] and CRv4_Au5.s6.g13230.t1 [CRv4_Au5_DOT_s6_DOT_g13230_DOT_t1]).
- O-Acetyl-L-serine + Selenide <=> Acetate + 2 H+ + Selenocysteine in the cytosol. O3-Acetyl-L-serine acetate-lyase (adding hydrogen sulfide), cytosol (EC 2.5.1.47), encoded by CRv4_Au5.s16.g6345.t1 [CRv4_Au5_DOT_s16_DOT_g6345_DOT_t1] or CRv4_Au5.s16.g6764.t1 [CRv4_Au5_DOT_s16_DOT_g6764_DOT_t1] or CRv4_Au5.s16.g6764.t2 [CRv4_Au5_DOT_s16_DOT_g6764_DOT_t2] or CRv4_Au5.s3.g10608.t1 [CRv4_Au5_DOT_s3_DOT_g10608_DOT_t1] or CRv4_Au5.s8.g14815.t1 [CRv4_Au5_DOT_s8_DOT_g14815_DOT_t1].
- O-Acetyl-L-homoserine + Selenocysteine => Acetate + Selenocystathionine in the cytosol. O-Acetylhomoserine succinate-lyase (adding cysteine), cytosol (EC 2.5.1.48), encoded by CRv4_Au5.s60.g12367.t1 [CRv4_Au5_DOT_s60_DOT_g12367_DOT_t1].
- H2O + Selenocystathionine => H+ + Ammonium + Pyruvate + Selenohomocysteine in the cytosol. Selenocystathionine L-homocysteine-lyase (deaminating), cytosol (EC 4.4.1.8), encoded by CRv4_Au5.s16.g6444.t1 [CRv4_Au5_DOT_s16_DOT_g6444_DOT_t1].
- H+ + O-Phospho-L-homoserine + Selenocysteine => Phosphate + Selenocystathionine in the cytosol. O-Phosphorylhomoserine succinate-lyase (adding cysteine), cytosol (EC 2.5.1), encoded by CRv4_Au5.s60.g12367.t1 [CRv4_Au5_DOT_s60_DOT_g12367_DOT_t1].
- H+ + Pyridoxine phosphate + Selenocysteine => L-Alanine + Pyridoxal phosphate + Selenide in the cytosol. Selenocysteine reductase, encoded by CRv4_Au5.s12.g3579.t1 [CRv4_Au5_DOT_s12_DOT_g3579_DOT_t1].
- Selenocysteine + O-Succinyl-L-homoserine => Selenocystathionine + Succinate in the cytosol. O-Succinyl-L-homoserine succinate-lyase (adding cysteine), cytosol (EC 2.5.1.48), encoded by CRv4_Au5.s60.g12367.t1 [CRv4_Au5_DOT_s60_DOT_g12367_DOT_t1].
- 6 Reduced ferredoxin + Selenite => 6 Oxidized ferredoxin + 3 H2O + 6 H+ + Selenide in the mitochondria. Selenite:ferredoxin oxidoreductase, mitochondria (EC 1.8.7.1), encoded by CRv4_Au5.s8.g14777.t1 [CRv4_Au5_DOT_s8_DOT_g14777_DOT_t1] and CRv4_Au5.s12.g4262.t1 [CRv4_Au5_DOT_s12_DOT_g4262_DOT_t1].
- O-Acetyl-L-serine + Selenide <=> Acetate + 2 H+ + Selenocysteine in the mitochondria. O3-Acetyl-L-serine acetate-lyase (adding hydrogen sulfide), mitochondria (EC 2.5.1.47), encoded by CRv4_Au5.s16.g6764.t1 [CRv4_Au5_DOT_s16_DOT_g6764_DOT_t1] or CRv4_Au5.s16.g6764.t2 [CRv4_Au5_DOT_s16_DOT_g6764_DOT_t2] or CRv4_Au5.s3.g10608.t1 [CRv4_Au5_DOT_s3_DOT_g10608_DOT_t1] or CRv4_Au5.s8.g14815.t1 [CRv4_Au5_DOT_s8_DOT_g14815_DOT_t1].
- ATP + H2O + Selenide => AMP + 2 H+ + Phosphate + Selenophosphate in the mitochondria. selenide, water dikinase (EC 2.7.9.3), no gene assigned.
- Selenophosphate + L-Seryl-tRNA(Sec) => Phosphate + L-Selenocysteinyl-tRNA(Sec) in the mitochondria. Selenocysteine synthase (EC 2.9.1.1), no gene assigned.
- ATP + L-Serine + tRNA(Sec) => AMP + Diphosphate + L-Seryl-tRNA(Sec) in the mitochondria. selenocysteine---tRNA ligase (EC 6.1.1.11), encoded by CRv4_Au5.s2.g8460.t1 [CRv4_Au5_DOT_s2_DOT_g8460_DOT_t1] or CRv4_Au5.s3.g10935.t1 [CRv4_Au5_DOT_s3_DOT_g10935_DOT_t1].

Genes: CRv4_Au5.s60.g12367.t1, CRv4_Au5.s16.g6345.t1, CRv4_Au5.s16.g6764.t1, CRv4_Au5.s16.g6764.t2, CRv4_Au5.s3.g10608.t1, CRv4_Au5.s8.g14815.t1, CRv4_Au5.s3.g11226.t1, CRv4_Au5.s12.g3579.t1, CRv4_Au5.s16.g6444.t1, CRv4_Au5.s8.g14777.t1, CRv4_Au5.s1.g1092.t1, CRv4_Au5.s12.g2838.t1, CRv4_Au5.s6.g13230.t1, CRv4_Au5.s12.g4262.t1, CRv4_Au5.s2.g8460.t1, CRv4_Au5.s3.g10935.t1

Subsystem: Selenoamino acid metabolism